EMBL GEMs Escherichia coli O104 H4 str 2011C 3493: Murein Biosynthesis
Organism: Escherichia coli O104 H4 str 2011C 3493
13 reactions and 12 genes.
The model file names no subsystems; reactions are grouped by the subsystem or pathway that their identifiers have in BiGG, VMH, KEGG or MetaCyc, so a group may be only a fragment of its pathway.

1. N-Acetylneuraminate pyruvate-lyase (ACNPLYS), EC 2.5.1.56
   N-Acetyl-D-mannosamine + H2O + Phosphoenolpyruvate => N-Acetylneuraminate + Phosphate  (cytosol)
   Genes: YP_006778549.1

2. Murein D,D-carboxypeptidase (murein5p3p) (periplasm) (MDDCP5pp), EC 3.4.16.4
   H2O + Two linked disacharide pentapeptide and tripeptide murein units (uncrosslinked, middle of chain) => D-Alanine + Two linked disacharide tetrapeptide and tripeptide murein units (uncrosslinked, middle of chain)  (periplasm)
   Genes: YP_006777336.1 or YP_006778576.1 or YP_006780104.1 or YP_006780358.1

3. Murein L,D-carboxypeptidase (murein4p3p) (periplasm) (MLDCP2Bpp), EC 3.4.17.13
   H2O + Two linked disacharide tetrapeptide and tripeptide murein units (uncrosslinked, middle of chain) => D-Alanine + Two linked disacharide tripeptide murein units (uncrosslinked, middle of chain)  (periplasm)

4. Murein polymerizing transglycosylase (MPTG)
   2 Undecaprenyl-diphospho-N-acetylmuramoyl-(N-acetylglucosamine)-L-ala-D-glu-meso-2,6-diaminopimeloyl-D-ala-D-ala [cytosol] => 2 H+ [cytosol] + 2 Undecaprenyl diphosphate [cytosol] + Two linked disacharide pentapeptide murein units (uncrosslinked, middle of chain) [periplasm]
   Genes: YP_006777148.1 or YP_006777310.1 or YP_006778072.1 or YP_006780827.1 or (YP_006777148.1 and YP_006779722.1) or (YP_006778072.1 and YP_006779722.1) or (YP_006779722.1 and YP_006780827.1)

5. Murein crosslinking transpeptidase 1A:(A2pm->D-ala) (periplasm) (MCTP1App)
   Two linked disacharide pentapeptide murein units (uncrosslinked, middle of chain) => D-Alanine + Two disacharide linked murein units, pentapeptide crosslinked tetrapeptide (A2pm->D-ala) (middle of chain)  (periplasm)
   Genes: YP_006777148.1 or YP_006780355.1 or YP_006780827.1 or YP_006780891.1

6. Murein D,D-carboxypeptidase (murein5px4p) (periplasm) (MDDCP1pp), EC 3.4.16.4
   H2O + Two disacharide linked murein units, pentapeptide crosslinked tetrapeptide (A2pm->D-ala) (middle of chain) => D-Alanine + Two disacharide linked murein units, tetrapeptide corsslinked tetrapeptide (A2pm->D-ala) (middle of chain)  (periplasm)
   Genes: YP_006777336.1 or YP_006778576.1 or YP_006780104.1 or YP_006780358.1

7. Murein L,D-carboxypeptidase (murein5px4p) (periplasm) (MLDCP1App), EC 3.4.17.13
   H2O + Two disacharide linked murein units, pentapeptide crosslinked tetrapeptide (A2pm->D-ala) (middle of chain) => D-Alanyl-D-alanine + Two disacharide linked murein units, tripeptide crosslinked tetrapeptide (A2pm->D-ala) (middle of chain)  (periplasm)

8. Murein crosslinking transpeptidase 1B:(A2pm->A2pm) (periplasm) (MCTP1Bpp)
   Two linked disacharide pentapeptide murein units (uncrosslinked, middle of chain) => D-Alanyl-D-alanine + Two disacharide linked murein units, pentapeptide corsslinked tripeptide (A2pm->A2pm) (middle of chain)  (periplasm)
   Genes: YP_006777148.1 or YP_006780827.1

9. Murein D,D-carboxypeptidase (murein5p5p) (periplasm) (MDDCP3pp), EC 3.4.16.4
   H2O + Two linked disacharide pentapeptide murein units (uncrosslinked, middle of chain) => D-Alanine + Two linked disacharide pentapeptide and tetrapeptide murein units (uncrosslinked, middle of chain)  (periplasm)
   Genes: YP_006777336.1 or YP_006778576.1 or YP_006780104.1 or YP_006780358.1

10. Murein D,D-carboxypeptidase (murein5p4p) (periplasm) (MDDCP4pp), EC 3.4.16.4
   H2O + Two linked disacharide pentapeptide and tetrapeptide murein units (uncrosslinked, middle of chain) => D-Alanine + Two linked disacharide tetrapeptide murein units (uncrosslinked, middle of chain)  (periplasm)
   Genes: YP_006777336.1 or YP_006778576.1 or YP_006780104.1 or YP_006780358.1

11. Murein polymerizing transglycosylase 2 (three linked units) (MPTG2)
   Undecaprenyl-diphospho-N-acetylmuramoyl-(N-acetylglucosamine)-L-ala-D-glu-meso-2,6-diaminopimeloyl-D-ala-D-ala [cytosol] + Two linked disacharide pentapeptide murein units (uncrosslinked, middle of chain) [periplasm] => H+ [cytosol] + Undecaprenyl diphosphate [cytosol] + Three linked disacharide pentapeptide murein units (uncrosslinked, middle of chain) [periplasm]
   Genes: YP_006777148.1 or YP_006777310.1 or YP_006778072.1 or YP_006780827.1 or (YP_006777148.1 and YP_006779722.1) or (YP_006778072.1 and YP_006779722.1) or (YP_006779722.1 and YP_006780827.1)

12. Murein crosslinking transpeptidase 1A:(A2pm->D-ala) (periplasm) (MCTP2App)
   Three linked disacharide pentapeptide murein units (uncrosslinked, middle of chain) => 2 D-Alanine + Three disacharide linked murein units (pentapeptide crosslinked tetrapeptide (A2pm->D-ala) tetrapeptide corsslinked tetrapeptide (A2pm->D-ala)) (middle of chain)  (periplasm)
   Genes: YP_006777148.1 or YP_006780355.1 or YP_006780827.1 or YP_006780891.1

13. Murein D,D-carboxypeptidase (murein5px4px4p) (periplasm) (MDDCP2pp), EC 3.4.16.4
   H2O + Three disacharide linked murein units (pentapeptide crosslinked tetrapeptide (A2pm->D-ala) tetrapeptide corsslinked tetrapeptide (A2pm->D-ala)) (middle of chain) => D-Alanine + Three disacharide linked murein units (tetrapeptide crosslinked tetrapeptide (A2pm->D-ala) & tetrapeptide corsslinked tetrapeptide (A2pm->D-ala)) (middle of chain)  (periplasm)
   Genes: YP_006777336.1 or YP_006778576.1 or YP_006780104.1 or YP_006780358.1